699186.6 (emmamglass/PATHGENN): Glycolysis / Gluconeogenesis
Organism: Enterococcus faecalis R712
32 reactions and 58 genes.
The model file names no subsystems; reactions are grouped by the subsystem or pathway that their identifiers have in BiGG, VMH, KEGG or MetaCyc, so a group may be only a fragment of its pathway.
The model names genes by KEGG entries, such as rdp:RD2015_3675. These are probably homologs, not this organism's own genes.

1. ATP:alpha-D-glucose 6-phosphotransferase, EC 2.7.1.1, 2.7.1.2
   ALPHA-D-GLUCOSE + ATP <-> 6-O-phosphonato-alpha-D-glucopyranose + ADP + H+  (cytosol)
   Genes: rdp:RD2015_3675 or rgu:A4W93_04245 or ljo:LJ_0195 or efl:EF62_2940 or masw:AM586_23275 or bub:BW23_781 or ptx:ABW99_20025 or myl:C3E77_01360

2. Protein-N(pai)-phosphohistidine:sugar N(pai)-phosphotransferase, EC 2.7.1.69
   Protein N-pros-phosphohistidine + ALPHA-D-GLUCOSE <-> Protein histidine + 6-O-phosphonato-alpha-D-glucopyranose  (cytosol)
   Genes: efa:EF2438 or efi:OG1RF_10026

3. Protein-N(pai)-phosphohistidine:sugar N(pai)-phosphotransferase, EC 2.7.1.69
   Salicin + Protein N-pros-phosphohistidine <-> Salicin-6P + Protein histidine  (cytosol)
   Genes: efa:EF2438 or cbe:Cbei_0699

4. Salicin 6-phosphate glucohydrolase, EC 3.2.1.86
   Salicin-6P + H2O <-> Saligenin + beta-D-Glucose 6-phosphate  (cytosol)
   Genes: efa:EF2597 or efd:EFD32_0212 or efa:EF1020 or efa:EF1606 or lia:JL58_00665 or efi:OG1RF_10234 or efl:EF62_0660 or efl:EF62_1687 or efa:EF1411

5. Glucokinase, EC 2.7.1.1, 2.7.1.2
   beta-D-Glucose + ATP <-> beta-D-Glucose 6-phosphate + ADP + H+  (cytosol)
   Genes: rdp:RD2015_3675 or rgu:A4W93_04245 or ljo:LJ_0195 or efl:EF62_2940 or masw:AM586_23275 or bub:BW23_781 or ptx:ABW99_20025 or myl:C3E77_01360

6. Arbutin 6-phosphate glucohydrolase, EC 3.2.1.86
   Arbutin-6P + H2O <-> Quinol + beta-D-Glucose 6-phosphate  (cytosol)
   Genes: efa:EF2597 or efd:EFD32_0212 or efa:EF1020 or efa:EF1606 or lia:JL58_00665 or efi:OG1RF_10234 or efl:EF62_0660 or efl:EF62_1687 or efa:EF1411

7. Glucose-6-Phosphate Isomerase, EC 5.1.3.15, 5.3.1.9
   D-glucose-6-phosphate <-> beta-D-Glucose 6-phosphate  (cytosol)
   Genes: eri:EEI45_01100 or efa:EF1416

8. Glucose-6-Phosphate Isomerase, EC 5.3.1.9
   beta-D-Glucose 6-phosphate <-> D-fructose-6-phosphate  (cytosol)
   Genes: eri:EEI45_01100 or efa:EF1416

9. Protein-N(pai)-phosphohistidine:sugar N(pai)-phosphotransferase, EC 2.7.1.69
   Ursin + Protein N-pros-phosphohistidine <-> Arbutin-6P + Protein histidine  (cytosol)
   Genes: efa:EF2438 or cbe:Cbei_0699

10. RXN-6182, EC 5.3.1.9
   6-O-phosphonato-alpha-D-glucopyranose <-> 6-O-phosphonato-beta-D-fructofuranose  (cytosol)
   Genes: eri:EEI45_01100 or efa:EF1416

11. D-fructose 1,6-diphosphatase, EC 3.1.3.11
   1,6-di-O-phosphonato-beta-D-fructofuranose + H2O <-> Phosphate + 6-O-phosphonato-beta-D-fructofuranose  (cytosol)
   Genes: efl:EF62_1883

12. 6-phosphofructokinase, EC 2.7.1.11
   ATP + 6-O-phosphonato-beta-D-fructofuranose <-> ADP + H+ + 1,6-di-O-phosphonato-beta-D-fructofuranose  (cytosol)
   Genes: efa:EF1045

13. 1,6-Diphosphofructose aldolase, EC 4.1.2.13
   1,6-di-O-phosphonato-beta-D-fructofuranose <-> Glycerone-phosphate + Glyceraldehyde3-phosphate  (cytosol)
   Genes: efa:EF1167

14. Triosephosphate Isomerase, EC 5.3.1.1
   Glyceraldehyde3-phosphate <-> Glycerone-phosphate  (cytosol)
   Genes: efd:EFD32_1618

15. 3-phosphoglyceraldehyde dehydrogenase, EC 1.2.1.12, 1.2.1.59
   NAD + Phosphate + Glyceraldehyde3-phosphate <-> 1,3-Bisphospho-D-glycerate + NADH + H+  (cytosol)
   Genes: efa:EF1526 or efa:EF1964

16. 3-PGK, EC 2.7.2.3
   ATP + 3-Phosphoglycerate <-> ADP + 1,3-Bisphospho-D-glycerate  (cytosol)
   Genes: efa:EF1963 or dsd:GD606_04755

17. ALCOHOL-DEHYDROG-RXN, EC 1.1.1.1, 1.1.1.71
   Ethanol + NAD <-> NADH + H+ + Acetaldehyde  (cytosol)
   Genes: efl:EF62_1273 or btw:BF38_4662 or efa:EF1826 or ene:ENT_01630

18. Aldehyde Dehydrogenase, Putative (Aldh), EC 1.2.1.3, 1.2.1.5
   H2O + NAD + Acetaldehyde <-> NADH + Acetate + 2 H+  (cytosol)
   Genes: efi:OG1RF_10198

19. Acetyl-Coa Synthetase, EC 6.2.1.1
   ATP + CoA + Acetate -> PPi + AMP + Acetyl-CoA + H+  (cytosol)
   Genes: msv:Mesil_1587 or llm:llmg_0627

20. DIHYDLIPACETRANS-RXN, EC 2.3.1.12
   Acetyl-CoA + Dihydrolipoamide <-> S-Acetyldihydrolipoamide + CoA  (cytosol)
   Genes: efi:OG1RF_11143

21. 2-(alpha-Hydroxyethyl)thiamine diphosphate:lipoamide, EC 1.2.4.1
   Lipoamide + 2-Hydroxyethyl-ThPP <-> TPP + S-Acetyldihydrolipoamide  (cytosol)
   Genes: efa:EF1354 or efa:EF1353

22. pyruvate dehydrogenase E1 component alpha subunit, EC 1.2.4.1, 2.2.1.6, 4.1.1.1
   Pyruvate + TPP + H+ -> CO2 + 2-Hydroxyethyl-ThPP  (cytosol)
   Genes: efl:EF62_1657 or efa:EF1354 or efa:EF1353

23. pyruvate synthase, EC 1.2.7.-, 1.2.7.1
   CoA + Pyruvate + 2 Oxidizedferredoxin <-> CO2 + Acetyl-CoA + H+ + 2 Reducedferredoxin  (cytosol)
   Genes: efd:EFD32_2128 or efa:EF2158

24. 2-Phospho-D-glycerate 2,3-phosphomutase, EC 5.4.2.1, 5.4.2.11, 5.4.2.12
   3-Phosphoglycerate <-> 2-Phospho-D-glycerate  (cytosol)
   Genes: efa:EF0195 or ans:ArsFIN_35550 or efl:EF62_0956

25. 14-3-2-protein, EC 4.2.1.11
   2-Phospho-D-glycerate <-> H2O + Phosphoenolpyruvate  (cytosol)
   Genes: efa:EF1961

26. Gtp:Oxaloacetate Carboxy-Lyase (Adding Gtp;Phosphoenolpyruvate-Forming), EC 4.1.1.32
   Oxaloacetate + GTP <-> CO2 + GDP + Phosphoenolpyruvate  (cytosol)
   Genes: tbz:BK011_03200

27. ATP:pyruvate 2-O-phosphotransferase, EC 2.7.1.40
   ADP + Phosphoenolpyruvate + H+ <-> ATP + Pyruvate  (cytosol)
   Genes: efl:EF62_1484

28. (S)-Lactate:NAD+ oxidoreductase, EC 1.1.1.27
   L-Lactate + NAD <-> NADH + Pyruvate + H+  (cytosol)
   Genes: efi:OG1RF_10199 or efa:EF0641

29. Itp:Oxaloacetate Carboxy-Lyase (Adding Itp; Phosphoenolpyruvate-Forming), EC 4.1.1.32
   Oxaloacetate + ITP -> IDP + CO2 + Phosphoenolpyruvate  (cytosol)
   Genes: tbz:BK011_03200

30. Aldose 1-epimerase, EC 5.1.3.3
   D-Glucose <-> beta-D-Glucose  (cytosol)
   Genes: efa:EF0955 or efa:EF1068 or synp:Syn7502_02178

31. Enzyme N6-(Dihydrolipoyl)Lysine:Nad+ Oxidoreductase; Dihydrolipoyl Dehydrogenase, EC 1.8.1.4
   Dihydrolipoamide-E + NAD <-> Enzyme N6-(lipoyl)lysine + NADH + H+  (cytosol)
   Genes: efl:EF62_1807 or efa:EF1661

32. Phosphoglucomutase, EC 5.4.2.2, 5.4.2.5
   Glucose-1-phosphate <-> D-glucose-6-phosphate  (cytosol)
   Genes: salx:SALLE_v1c03860 or efs:EFS1_1950